One subsystem of Gut microbiome atlas model msp_0203, a genome-scale metabolic model of Negativibacillus massiliensis (metagenomic species pangenome msp_0203): 7 reactions.
The model file names no subsystems; reactions are grouped by the subsystem or pathway that their identifiers have in BiGG, VMH, KEGG or MetaCyc, so a group may be only a fragment of its pathway.

reaction | equation | compartment | EC | gene rule | PMID
chorismate:L-glutamine aminotransferase | L-Glutamine + Chorismate => L-Glutamate + ADC | cytosol | 2.6.1.85 | - | -
Tetrahydrofolate:L-glutamate gamma-ligase (ADP-forming) | ATP + L-Glutamate + Tetrahydrofolate => ADP + Phosphate + H+ + THF-L-glutamate | cytosol | 6.3.2.17 | - | -
7,8-dihydropteroate:L-glutamate ligase (ADP-forming) | ATP + L-Glutamate + Dihydropteroate => ADP + Phosphate + H+ + Dihydrofolate | cytosol | 6.3.2.12, 6.3.2.17 | - | -
ATP:2-amino-4-hydroxy-6-hydroxymethyl-7,8-dihydropteridine | ATP + 6-hydroxymethyl dihydropterin => AMP + 2-Amino-4-hydroxy-6-hydroxymethyl-7-8-dihydropteridinediphosphate | cytosol | 2.7.6.3 | - | -
2-Amino-4-hydroxy-6-(erythro-1,2,3-trihydroxypropyl) | 7,8-Dihydroneopterin 3'-triphosphate <=> H+ + Triphosphate + 6-Pyruvoyltetrahydropterin | cytosol | 4.2.3.12 | - | -
2-Amino-4-hydroxy-6-(erythro-1,2,3-trihydroxypropyl) | 3 H2O + 7,8-Dihydroneopterin 3'-triphosphate => 3 Phosphate + 3 H+ + Dihydroneopterin | cytosol | 3.1.3.1 | - | -
Dihydroneopterin triphosphate pyrophosphatase | H2O + 7,8-Dihydroneopterin 3'-triphosphate => PPi + Dihydroneopterin phosphate | cytosol | 3.6.1.- | - | -

Subsystem: Folate biosynthesis